One subsystem of Path2Models BMID000000142707, a genome-scale metabolic model of Clostridium thermocellum (strain DSM 1313 / LMG 6656 / LQ8): 8 reactions and 14 genes.
The model assigns no subsystems; reactions are grouped by the KEGG pathway of their KEGG reaction, so a group may be only a fragment of its pathway. Arrows are two-way because the pipeline did not curate directions.

1. glycerone-phosphate phosphate-lyase (methylglyoxal-forming), EC 4.2.3.3
   methylglyoxal + phosphate ⇌ glycerone phosphate  (intracellular)
   Genes: Clo1313_2136

2. ATP:propanoate adenylyltransferase, EC 2.8.3.1, 6.2.1.1, 6.2.1.17
   H(+) + ATP + propionate ⇌ diphosphate(3-) + propanoyl-AMP(1-)  (intracellular)
   Genes: Clo1313_1686

3. Propionyladenylate:CoA propionyltransferase, EC 6.2.1.1, 6.2.1.17
   H(+) + AMP + propionyl-CoA(4-) ⇌ CoA + propanoyl-AMP(1-)  (intracellular)
   Genes: Clo1313_1686

4. ATP:propanoate phosphotransferase, EC 2.7.2.1, 2.7.2.15
   ATP + propionate ⇌ propanoyl phosphate + ADP  (intracellular)
   Genes: Clo1313_1186

5. propanoyl-CoA:phosphate propanoyltransferase, EC 2.3.1.8, 2.3.1.n10
   CoA + propanoyl phosphate ⇌ propionyl-CoA(4-) + phosphate  (intracellular)
   Genes: Clo1313_1185

6. propanoyl-CoA:formate C-propanoyltransferase, EC 2.3.1.54
   formate + propionyl-CoA(4-) ⇌ CoA + 2-oxobutanoate  (intracellular)
   Genes: Clo1313_1717

7. 2-oxobutanoate:ferredoxin 2-oxidoreductase (CoA-propanoylating), EC 1.2.7.1, 1.2.7.2
   2 H(+) + CO(2) + 2 reduced ferredoxin + propionyl-CoA(4-) ⇌ CoA + 2-oxobutanoate + 2 oxidized ferredoxin  (intracellular)
   Genes: Clo1313_0020 or Clo1313_0021 or Clo1313_0022 or Clo1313_0023 or Clo1313_0382 or Clo1313_0383 or Clo1313_0384 or Clo1313_0385

8. 2-Hydroxybutyrate:NAD+ oxidoreductase, EC 1.1.1.27
   H(+) + NADH(2-) + 2-oxobutanoate ⇌ 2-hydroxybutyrate + NAD(+)  (intracellular)
   Genes: Clo1313_1160

Genes: Clo1313_2136, Clo1313_1185, Clo1313_1717, Clo1313_1686, Clo1313_1186, Clo1313_0020, Clo1313_0021, Clo1313_0022, Clo1313_0023, Clo1313_0382, Clo1313_0383, Clo1313_0384, Clo1313_0385, Clo1313_1160

Subsystem: Propanoate metabolism